Valine, leucine and isoleucine biosynthesis in Nitrosomonas europaea ATCC 19718
Subsystem of Nitrosomonas_europaea_ATCC_19718_SEED_model (chaplenf/microBiome-v2.1), a genome-scale metabolic model of Nitrosomonas europaea ATCC 19718. It holds 13 reactions and 7 genes.
The model file names no subsystems; reactions are grouped by the subsystem or pathway that their identifiers have in BiGG, VMH, KEGG or MetaCyc, so a group may be only a fragment of its pathway.

reaction | equation | compartment | EC | gene rule | PMID
rxn00735 | D-erythro-3-Methylmalate + NADH_C21H27N7O14P2 -> 2-Oxobutyrate + CO2 + NADH | cytosol | 1.1.1.85 | peg.666 | -
(R)-2-Methylmalate hydro-lyase | D-Citramalate <-> H2O + Citraconate | cytosol | 4.2.1.35 | peg.663 and peg.665 | -
rxn02751 | D-erythro-3-Methylmalate <-> H2O + Citraconate | cytosol | - | peg.663 and peg.665 | -
L-Valine:pyruvate aminotransferase | Pyruvate + L-Valine <-> L-Alanine + 3-Methyl-2-oxobutanoate | cytosol | 2.6.1.66 | peg.2262 | -
3-Carboxy-3-hydroxy-4-methylpentanoate 3-methyl-2-oxobutanoate-lyase | H2O + Acetyl-CoA + 3-Methyl-2-oxobutanoate -> CoA + H+ + 2-Isopropylmalate | cytosol | 2.3.3.13 | peg.1268 | -
2-Isopropylmalate hydro-lyase | 2-Isopropylmalate <-> H2O + 2-Isopropylmaleate | cytosol | 4.2.1.33 | peg.663 and peg.665 | -
3-Isopropylmalate hydro-lyase | 3-Isopropylmalate <-> H2O + 2-Isopropylmaleate | cytosol | 4.2.1.33 | peg.663 and peg.665 | -
(R)-2,3-Dihydroxy-3-methylpentanoate hydro-lyase | 2,3-Dihydroxy-3-methylvalerate -> H2O + 3MOP | cytosol | 4.2.1.9 | peg.104 | -
(R)-2,3-Dihydroxy-3-methylbutanoate:NADP+ oxidoreductase | NADP + 2,3-Dihydroxy-isovalerate <-> NADPH + H+ + 2-Oxo-3-hydroxyisovalerate | cytosol | 1.1.1.86 | peg.1271 | -
(R)-2,3-Dihydroxy-3-methylpentanoate:NADP+ oxidoreductase | NADP + 2,3-Dihydroxy-3-methylvalerate <-> NADPH + H+ + (R)-3-Hydroxy-3-methyl-2-oxopentanoate | cytosol | 1.1.1.86 | peg.1271 | -
(S)-2-Aceto-2-hydroxybutanoate:NADP+ oxidoreductase (isomerizing) | 2-Aceto-2-hydroxybutanoate <-> (R)-3-Hydroxy-3-methyl-2-oxopentanoate | cytosol | 1.1.1.86 | peg.1271 | -
3-Isopropylmalate:NAD+ oxidoreductase | NADH_C21H27N7O14P2 + 3-Isopropylmalate <-> NADH + H+ + 2-isopropyl-3-oxosuccinate | cytosol | 1.1.1.85 | peg.666 | -
2-Oxo-4-methyl-3-carboxypentanoate decarboxylation | H+ + 2-isopropyl-3-oxosuccinate -> CO2 + 4MOP | cytosol | - | - | -